# Quorum sensing - Aureimonas sp. AU20
KEGG pathway aua02024
Organism: Aureimonas sp. AU20 (Prokaryotes > Bacteria > Alphaproteobacteria > Aureimonas)
Projected from a reference pathway through KEGG orthologs, so not all of it need apply to this organism.
Class: Cellular Processes > Cellular community - prokaryotes

Genes:
- M673_11335: RNA-binding protein Hfq [K03666]
- M673_10265: phospho-2-dehydro-3-deoxyheptonate aldolase [K01626; EC 2.5.1.54]
- M673_12275: hypothetical protein [K07667]
- M673_05780: ABC transporter substrate-binding protein [K02055]
- M673_12185: ABC transporter substrate-binding protein [K02055]
- M673_17250: hypothetical protein [K02055]
- M673_17590: ABC transporter substrate-binding protein [K02055]
- M673_19025: hypothetical protein [K02055]
- M673_20115: hypothetical protein [K02055]
- M673_20410: hypothetical protein [K02055]
- M673_05790: hypothetical protein [K02053]
- M673_12195: hypothetical protein [K02053]
- M673_17240: hypothetical protein [K02053]
- M673_17605: ABC transporter permease [K02053]
- M673_19010: hypothetical protein [K02053]
- M673_20110: hypothetical protein [K02053]
- M673_20415: hypothetical protein [K02053]
- M673_05785: hypothetical protein [K02054]
- M673_12190: hypothetical protein [K02054]
- M673_17245: hypothetical protein [K02054]
- M673_17600: ABC transporter permease [K02054]
- M673_19015: hypothetical protein [K02054]
- M673_20105: hypothetical protein [K02054]
- M673_20420: hypothetical protein [K02054]
- M673_05775: hypothetical protein [K02052]
- M673_12170: hypothetical protein [K02052]
- M673_17235: hypothetical protein [K02052]
- M673_17595: hypothetical protein [K02052]
- M673_19020: hypothetical protein [K02052]
- M673_20120: hypothetical protein [K02052]
- M673_22007: ABC transporter-like protein [K02052]
- M673_10540: hypothetical protein [K01999]
- M673_10545: hypothetical protein [K01999]
- M673_13205: ABC transporter [K01999]
- M673_19110: ABC transporter permease [K01999]
- M673_21335: ABC transporter permease [K01999]
- M673_22865: branched-chain amino acid ABC transporter substrate-binding protein [K01999]
- M673_10560: hypothetical protein [K01997]
- M673_13180: branched-chain amino acid transporter permease subunit LivH [K01997]
- M673_19100: ABC transporter permease [K01997]
- M673_21320: ABC transporter permease [K01997]
- M673_22875: branched-chain amino acid ABC transporter permease [K01997]
- M673_10555: hypothetical protein [K01998]
- M673_13185: hypothetical protein [K01998]
- M673_19105: hypothetical protein [K01998]
- M673_21315: hypothetical protein [K01998]
- M673_22870: branched-chain amino acid ABC transporter permease [K01998]
- M673_10570: hypothetical protein [K01995]
- M673_13190: hypothetical protein [K01995]
- M673_19095: hypothetical protein [K01995]
- M673_21330: hypothetical protein [K01995]
- M673_22885: branched-chain amino acid ABC transporter ATP-binding protein [K01995]
- M673_10565: hypothetical protein [K01996]
- M673_13195: amino acid ABC transporter ATPase [K01996]
- M673_19115: hypothetical protein [K01996]
- M673_21325: histidinol dehydrogenase [K01996]
- M673_22880: ABC transporter ATP-binding protein [K01996]
- M673_01900: hypothetical protein [K01897; EC 6.2.1.3]
- M673_23245: hypothetical protein [K13815]
- M673_07450: hypothetical protein [K09823]
- M673_12825: hypothetical protein [K11752; EC 3.5.4.26, 1.1.1.193]
- M673_03830: hypothetical protein [K09936]
- M673_05105: hypothetical protein [K15580]
- M673_05110: ABC transporter [K15581]
- M673_05115: peptide ABC transporter permease [K15582]
- M673_05120: hypothetical protein [K15583]
- M673_05125: hypothetical protein [K10823]
- M673_00815: hypothetical protein [K02035]
- M673_03905: hypothetical protein [K02035]
- M673_07020: hypothetical protein [K02035]
- M673_07190: hypothetical protein [K02035]
- M673_07965: hypothetical protein [K02035]
- M673_09100: hypothetical protein [K02035]
- M673_10960: hypothetical protein [K02035]
- M673_18290: ABC transporter substrate-binding protein [K02035]
- M673_20700: hypothetical protein [K02035]
- M673_21815: hypothetical protein [K02035]
- M673_22525: hypothetical protein [K02035]
- M673_22740: hypothetical protein [K02035]
- M673_22940: hypothetical protein [K02035]
- M673_00820: glutathione ABC transporter permease [K02033]
- M673_03910: hypothetical protein [K02033]
- M673_07025: hypothetical protein [K02033]
- M673_07185: hypothetical protein [K02033]
- M673_07960: hypothetical protein [K02033]
- M673_18285: ABC transporter permease [K02033]
- M673_18675: hypothetical protein [K02033]
- M673_20705: glutathione ABC transporter permease [K02033]
- M673_21825: peptide ABC transporter permease [K02033]
- M673_22520: peptide ABC transporter [K02033]
- M673_22735: ABC transporter permease [K02033]
- M673_22935: hypothetical protein [K02033]
- M673_00825: peptide ABC transporter permease [K02034]
- M673_03915: hypothetical protein [K02034]
- M673_07030: hypothetical protein [K02034]
- M673_07180: hypothetical protein [K02034]
- M673_07955: hypothetical protein [K02034]
- M673_18280: ABC transporter permease [K02034]
- M673_18680: hypothetical protein [K02034]
- M673_20710: peptide ABC transporter permease [K02034]
- M673_21820: hypothetical protein [K02034]
- M673_22515: peptide ABC transporter permease [K02034]
- M673_22730: hypothetical protein [K02034]
- M673_22930: hypothetical protein [K02034]
- M673_00835: hypothetical protein [K02031]
- M673_03920: hypothetical protein [K02031]
- M673_07035: hypothetical protein [K02031]
- M673_07175: hypothetical protein [K02031]
- M673_07950: hypothetical protein [K02031]
- M673_18275: hypothetical protein [K02031]
- M673_18685: hypothetical protein [K02031]
- M673_20690: hypothetical protein [K02031]
- M673_21830: hypothetical protein [K02031]
- M673_22505: hypothetical protein [K02031]
- M673_22725: hypothetical protein [K02031]
- M673_22925: hypothetical protein [K02031]
- M673_00840: peptide ABC transporter ATP-binding protein [K02032]
- M673_18690: hypothetical protein [K02032]
- M673_22500: hypothetical protein [K02032]
- M673_22430: tagatose-bisphosphate aldolase [K01635; EC 4.1.2.40]
- M673_06175: hypothetical protein [K03217]
- M673_11895: hypothetical protein [K12257]
- M673_13720: preprotein translocase subunit SecE [K03073]
- M673_11230: hypothetical protein [K03075]
- secY (M673_13550): preprotein translocase subunit SecY [K03076]
- M673_11900: membrane protein [K03210]
- M673_16565: preprotein translocase subunit SecA [K03070; EC 7.4.2.8]
- M673_01505: hypothetical protein [K03110]
- M673_02100: hypothetical protein [K03071]
- M673_04790: Ffh, signal recognition particle protein [K03106; EC 3.6.5.4]
